blankName (QuantitativeBiology/ai-hackathon-humangem): Nucleotide metabolism
Organism: Homo sapiens
125 reactions and 151 genes.

- dUDP + H2O → dUMP + H+ + Pi in the cytosol. MAR03965 (EC 3.6.1.23), encoded by DUT.
- ADP + dUDP ⇌ ATP + dUMP in the cytosol. ATP:dUMP phosphotransferase (EC 2.7.4.9), encoded by DTYMK.
- ATP + H2O → AMP + H+ + PPi in the mitochondria. ATP diphosphohydrolase (diphosphate-forming) (EC 3.6.1.19), encoded by ITPA.
- ADP + H2O → AMP + H+ + Pi in the extracellular. ADP phosphohydrolase (EC 3.6.1.5), encoded by ENTPD1 or ENTPD3 or ENTPD8. PMID 11278936.
- ADP + CDP ⇌ ATP + CMP in the mitochondria. ATP:CMP phosphotransferase (EC 2.7.4.14), encoded by CMPK2. PMID 10462544, 11912132, 132087, 7581800, 8867780.
- ATP + thymidine → ADP + dTMP + H+ in the cytosol. ATP:thymidine 5'-phosphotransferase (EC 2.7.1.21), encoded by TK1. PMID 1063125, 14519855, 3457791.
- H2O + UTP → H+ + Pi + UDP in the extracellular. UTP phosphohydrolase (EC 3.6.1.39, 3.6.1.5), encoded by ENTPD1 or ENTPD3 or ENTPD8. PMID 15652174, 16752921, 17095758.
- adenosine + ATP → ADP + AMP + H+ in the mitochondria. ATP:adenosine 5'-phosphotransferase, encoded by ADK or DCK.
- GTP + H2O → GDP + H+ + Pi in the extracellular. GTP phosphohydrolase (EC 3.6.5.1, 3.6.5.2, 3.6.5.3, 3.6.5.4, 3.6.5.5, 3.6.5.6), encoded by ENTPD2 or DNM2 or DNM1L or EEF1A2 or DNM1 or ENTPD1 or EFL1 or EEF1A1 or GFM2 or EEF2 or ENTPD3 or GFM1 or CANT1 or TUFM or ENTPD5 or ENTPD8 or ENTPD4 or ENTPD6 or DNM3. PMID 15652174, 16752921, 17095758.
- ATP + cytidine → ADP + CMP + H+ in the cytosol. ATP:cytidine 5'-phosphotransferase (EC 2.7.1.48), encoded by UCK1 or UCK2 or UCKL1. PMID 132087, 64250.
- ATP + H+ + sulfate → adenylyl sulfate + PPi in the cytosol. ATP:sulfate adenylyltransferase (EC 2.7.7.4), encoded by PAPSS1 or PAPSS2. PMID 10679223.
- adenylyl sulfate + ATP → ADP + H+ + PAPS in the cytosol. ATP:adenylylsulfate 3'-phosphotransferase (EC 2.7.1.25), encoded by PAPSS1 or PAPSS2. PMID 10679223, 11931637.
- H2O + IDP → H+ + IMP + Pi in the extracellular. IDP phosphohydrolase (EC 3.6.1.5, 3.6.1.6), encoded by ENTPD2 or ENTPD1 or ENTPD3 or CANT1 or ENTPD5 or ENTPD8 or ENTPD4 or ENTPD6. PMID 15652174, 16752921, 17095758.
- 5,6-Dihydrouracil + NAD+ ⇌ H+ + NADH + uracil in the cytosol. 5,6-dihydrouracil:NAD+ oxidoreductase (EC 1.3.1.1), no gene assigned. PMID 1260500.
- 2-deoxy-D-ribose-1-phosphate + uracil ⇌ deoxyuridine + Pi in the cytosol. deoxyuridine:orthophosphate 2-deoxy-D-ribosyltransferase (EC 2.4.2.3), encoded by UPP2 or UPP1. PMID 14038100, 14156740, 6198074, 7838140.
- ATP + deoxyuridine → ADP + dUMP + H+ in the cytosol. ATP:deoxyuridine 5'-phosphotransferase (EC 2.7.1.21), encoded by TK1. PMID 1063125, 16630572, 3457791.
- ATP + thymidine → ADP + dTMP + H+ in the mitochondria. ATP:thymidine 5'-phosphotransferase (EC 2.7.1.21), encoded by TK2. PMID 1063125, 14519855, 3457791.
- dCDP + H2O → dCMP + H+ + Pi in the cytosol. dCDP nucleotidohydrolase (EC 3.6.1.12), encoded by DCTPP1. PMID 6121703.
- dCMP + H2O → dUMP + NH3 in the cytosol. dCMP aminohydrolase (EC 3.5.4.12), encoded by DCTD. PMID 8448179.
- dCDP + dGDP ⇌ dCMP + dGTP in the cytosol. MAR08450 (EC 2.7.4.14), encoded by CMPK1.
- 2 dCDP ⇌ dCMP + dCTP in the cytosol. MAR08452 (EC 2.7.4.14), encoded by CMPK1.
- dADP + dCDP ⇌ dATP + dCMP in the cytosol. MAR08454 (EC 2.7.4.14), encoded by CMPK1.
- 2 dADP ⇌ dAMP + dATP in the cytosol. MAR07802 (EC 2.7.4.3), encoded by AK5.
- dADP + UDP ⇌ dATP + UMP in the cytosol. MAR07869 (EC 2.7.4.14), encoded by CMPK1.
- CDP + dADP ⇌ CMP + dATP in the cytosol. MAR08469 (EC 2.7.4.14), encoded by CMPK1.
- CDP + UDP ⇌ CTP + UMP in the cytosol. MAR07863 (EC 2.7.4.14), encoded by CMPK1.
- CDP + dCDP ⇌ CTP + dCMP in the cytosol. MAR08463 (EC 2.7.4.14), encoded by CMPK1.
- 2 CDP ⇌ CMP + CTP in the cytosol. MAR08465 (EC 2.7.4.14), encoded by CMPK1.
- dCDP + UDP ⇌ dCMP + UTP in the cytosol. MAR08456 (EC 2.7.4.14), encoded by CMPK1.
- dCDP + GDP ⇌ dCMP + GTP in the cytosol. MAR08461 (EC 2.7.4.3), encoded by AK5.
- 2 UDP ⇌ UMP + UTP in the cytosol. MAR07865 (EC 2.7.4.14), encoded by CMPK1.
- GDP + UDP ⇌ GTP + UMP in the cytosol. MAR07867 (EC 2.7.4.14), encoded by CMPK1.
- dCDP + UDP ⇌ dCTP + UMP in the cytosol. MAR07871 (EC 2.7.4.14), encoded by CMPK1.
- CDP + dCDP ⇌ CMP + dCTP in the cytosol. MAR08471 (EC 2.7.4.14), encoded by CMPK1.
- dGDP + UDP ⇌ dGTP + UMP in the cytosol. MAR07873 (EC 2.7.4.14), encoded by CMPK1.
- CDP + dGDP ⇌ CMP + dGTP in the cytosol. MAR08448 (EC 2.7.4.14), encoded by CMPK1.
- CDP + UDP ⇌ CMP + UTP in the cytosol. MAR08467 (EC 2.7.4.14), encoded by CMPK1.
- ATP + deoxyguanosine → ADP + dGMP + H+ in the mitochondria. ATP:deoxyguanosine 5'-phosphotransferase (EC 2.7.1.113), encoded by DGUOK. PMID 15748706.
- dADP + dGDP ⇌ dATP + dGMP in the mitochondria. MAR08481, no gene assigned.
- ATP + deoxyadenosine → ADP + dAMP + H+ in the cytosol. ATP:deoxyadenosine 5'-phosphotransferase (EC 2.7.1.76), encoded by ADA. PMID 11812127, 202960.
- 10-formyl-THF + GAR → H+ + N-formyl-GAR + THF in the cytosol. 10-formyltetrahydrofolate:5'-phosphoribosylglycinamide formyltransferase (EC 2.1.2.2), encoded by GART. PMID 11381136, 4084560, 9265631.
- guanosine + H2O → NH3 + xanthosine in the cytosol. Guanosine aminohydrolase (EC 3.5.4.15), no gene assigned. PMID 10348987, 14725335.
- Pi + RNA → 0.18 ADP + 0.3 CDP + 0.34 GDP + 0.18 UDP in the cytosol. MAR07162 (EC 2.7.7.8), encoded by (POLR3G or POLR3GL) and (PAPOLA or PAPOLG or TENT2 or PAPOLB) and (TUT7 or TUT4 or TUT1) and POLR2J and POLR3B and POLR2B and POLR3E and POLR1H and POLR1A and POLR2E and POLRMT and POLR2F and POLR3H and POLR2C and POLR2I and MTPAP and POLR1B and POLR3F and POLR1E and POLR2D and POLR2K and POLR3A and POLR3K and POLR2H and POLR2G and POLR3D and POLR1C and POLR2L and POLR2A and POLR3C and POLR1D.
- CDP + GDP ⇌ CMP + GTP in the cytosol. MAR03967 (EC 2.7.4.14), encoded by CMPK1.
- ADP + CDP ⇌ ATP + CMP in the cytosol. ATP:CMP phosphotransferase (EC 2.7.4.14, 2.7.4.25), encoded by CMPK1. PMID 10462544, 11912132, 132087, 7581800, 8867780.
- H2O + RNA → 0.18 AMP + 0.3 CMP + 0.34 GMP + H+ + 0.18 UMP in the cytosol. MAR07164 (EC 3.1.11.2), encoded by (RAD1 and RAD9A) or TREX2 or TREX1.
- AMP + H2O → adenosine + Pi in the lysosome. adenosine 5'-monophosphate phosphohydrolase (EC 3.1.3.5), encoded by NT5C2 or NT5C1A or NT5C3A or NT5C or NT5E or NT5C3B or NT5C1B or NT5M.
- H2O + UMP → Pi + uridine in the lysosome. uridine 5'-monophosphate phosphohydrolase (EC 3.1.3.5), encoded by NT5C2 or NT5C1A or NT5C3A or NT5C or NT5E or NT5C3B or NT5C1B or NT5M.
- CMP + H2O → cytidine + Pi in the lysosome. cytidine-5'-monophosphate phosphohydrolase (EC 3.1.3.5), encoded by NT5C2 or NT5C1A or NT5C3A or NT5C or NT5E or NT5C3B or NT5C1B or NT5M.
- dTMP + H2O → Pi + thymidine in the lysosome. thymidylate 5'-phosphohydrolase (EC 3.1.3.-), encoded by NT5C2 or NT5C1A or NT5C3A or NT5C or NT5E or NT5C3B or NT5C1B or NT5M.
- GMP + H2O → guanosine + Pi in the lysosome. guanosine 5'-monophosphate phosphohydrolase (EC 3.1.3.5), encoded by NT5C2 or NT5C1A or NT5C3A or NT5C or NT5E or NT5C3B or NT5C1B or NT5M.
- ADP + GDP ⇌ AMP + GTP in the cytosol. MAR07800 (EC 2.7.4.3), encoded by AK5.
- ADP + GDP ⇌ AMP + GTP in the mitochondria. MAR07801 (EC 2.7.4.10), encoded by AK3.
- 2 UDP ⇌ UMP + UTP in the nucleus. MAR07866 (EC 2.7.4.14), encoded by CMPK1.
- CDP + UDP ⇌ CTP + UMP in the nucleus. MAR07864 (EC 2.7.4.14), encoded by CMPK1.
- 0.18 ATP + 0.3 CTP + 0.34 GTP + 0.18 UTP → PPi + RNA in the nucleus. nucleoside-triphosphate:RNA nucleotidyltransferase (DNA-directed) (EC 2.7.7.6, 2.7.7.19, 2.7.7.52), encoded by (POLR3G or POLR3GL) and (PAPOLA or PAPOLG or TENT2 or PAPOLB) and (TUT7 or TUT4 or TUT1) and POLR2J and POLR3B and POLR2B and POLR3E and POLR1H and POLR1A and POLR2E and POLRMT and POLR2F and POLR3H and POLR2C and POLR2I and MTPAP and POLR1B and POLR3F and POLR1E and POLR2D and POLR2K and POLR3A and POLR3K and POLR2H and POLR2G and POLR3D and POLR1C and POLR2L and POLR2A and POLR3C and POLR1D.
- ADP + CTP ⇌ ATP + CDP in the nucleus. ATP:CDP phosphotransferase (EC 2.7.4.6), encoded by NME1 or NME2.
- CDP + dGDP ⇌ CMP + dGTP in the nucleus. MAR08449 (EC 2.7.4.14), encoded by CMPK1.
- 0.3 dATP + 0.2 dCTP + 0.2 dGTP + 0.3 dTTP → DNA + PPi in the nucleus. Deoxynucleoside triphosphate:DNA deoxynucleotidyltransferase (EC 2.7.7.7), encoded by (POLE4 and POLE3) or (POLD1 and POLD3 and POLD2 and POLD4) or (POLA2 and POLA1) or (POLA2 and POLD1 and POLD3 and POLE2 and POLA1 and POLD2 and POLE4 and POLE3 and POLD4 and POLE) or REV3L or POLQ or POLB or POLI or RFC5 or TENT4A or POLK or POLM or POLN or POLG or POLL or POLH or POLG2.
- DNA + H2O → 0.3 dAMP + 0.2 dCMP + 0.2 dGMP + 0.3 dTMP + H+ in the nucleus. MAR07163 (EC 3.1.11.2), encoded by (RAD1 and RAD9A) or TREX2 or TREX1.
- dCDP + dGDP ⇌ dCMP + dGTP in the nucleus. MAR08451 (EC 2.7.4.14), encoded by CMPK1.
- 2 dCDP ⇌ dCMP + dCTP in the nucleus. MAR08453 (EC 2.7.4.14), encoded by CMPK1.
- dADP + dCDP ⇌ dATP + dCMP in the nucleus. MAR08455 (EC 2.7.4.14), encoded by CMPK1.
- dADP + UDP ⇌ dATP + UMP in the nucleus. MAR07870 (EC 2.7.4.14), encoded by CMPK1.
- ADP + dATP ⇌ ATP + dADP in the nucleus. ATP:dADP phosphotransferase (EC 2.7.4.6), encoded by NME1 or NME2.
- CDP + dADP ⇌ CMP + dATP in the nucleus. MAR08470 (EC 2.7.4.14), encoded by CMPK1.
- GDP + UDP ⇌ GTP + UMP in the nucleus. MAR07868 (EC 2.7.4.14), encoded by CMPK1.
- dCDP + UDP ⇌ dCTP + UMP in the nucleus. MAR07872 (EC 2.7.4.14), encoded by CMPK1.
- ADP + dCTP ⇌ ATP + dCDP in the nucleus. ATP:dCDP phosphotransferase (EC 2.7.4.6), encoded by NME1 or NME2.
- dCDP + UDP ⇌ dCMP + UTP in the nucleus. MAR08457 (EC 2.7.4.14), encoded by CMPK1.
- ADP + dCDP ⇌ ATP + dCMP in the nucleus. ATP:dCMP phosphotransferase (EC 2.7.4.14), encoded by CMPK1.
- CDP + dCDP ⇌ CTP + dCMP in the nucleus. MAR08460 (EC 2.7.4.14), encoded by CMPK1.
- 2 CDP ⇌ CMP + CTP in the nucleus. MAR08466 (EC 2.7.4.14), encoded by CMPK1.
- dCDP + GDP ⇌ dCMP + GTP in the nucleus. MAR08462 (EC 2.7.4.14), encoded by CMPK1.
- ADP + dCMP + H+ ⇌ ATP + deoxycytidine in the nucleus. ATP:deoxycitidine 5'-phosphotransferase (EC 2.7.1.74), encoded by DCK.
- dCMP + H+ + UDP ⇌ deoxycytidine + UTP in the nucleus. MAR08479 (EC 2.7.1.74), encoded by DCK.
- deoxycytidine + H2O → deoxyuridine + NH3 in the nucleus. deoxycytidine aminohydrolase (EC 3.5.4.5), encoded by AICDA.
- ADP + UTP ⇌ ATP + UDP in the nucleus. ATP:UDP phosphotransferase (EC 2.7.4.6), encoded by NME1 or NME2.
- CDP + UDP ⇌ CMP + UTP in the nucleus. MAR08468 (EC 2.7.4.14), encoded by CMPK1.
- CDP + dCDP ⇌ CMP + dCTP in the nucleus. MAR08472 (EC 2.7.4.14), encoded by CMPK1.
- dGDP + UDP ⇌ dGTP + UMP in the nucleus. MAR07874 (EC 2.7.4.14), encoded by CMPK1.
- ADP + dGTP ⇌ ATP + dGDP in the nucleus. ATP:dGDP phosphotransferase (EC 2.7.4.6), encoded by NME1 or NME2.
- ADP + UDP ⇌ ATP + UMP in the nucleus. ATP:UMP phosphotransferase (EC 2.7.4.14), encoded by CMPK1.
- ADP + CDP ⇌ ATP + CMP in the nucleus. ATP:CMP phosphotransferase (EC 2.7.4.14), encoded by CMPK1.
- CDP + GDP ⇌ CMP + GTP in the nucleus. MAR08464 (EC 2.7.4.14), encoded by CMPK1.
- ADP + UDP ⇌ ATP + UMP in the mitochondria. ATP:UMP phosphotransferase (EC 2.7.4.14), encoded by CMPK2.
- H2O + UMP → Pi + uridine in the mitochondria. uridine 5'-monophosphate phosphohydrolase, encoded by NT5C2 or NT5C1A or NT5C3A or NT5C or NT5E or NT5C3B or NT5C1B or NT5M.
- ADP + dITP ⇌ ATP + dIDP in the cytosol. ATP:dIDP phosphotransferase (EC 2.7.4.6), encoded by NME3 or NME4 or NME7 or NME6 or NME1 or NME2.
- dITP + H2O → dIMP + H+ + PPi in the cytosol. MAR07879 (EC 3.6.1.19), encoded by ITPA.
- dIMP + H2O → deoxyinosine + Pi in the cytosol. MAR07880 (EC 3.1.3.-), encoded by NT5C.
- ADP + dITP ⇌ ATP + dIDP in the nucleus. ATP:dIDP phosphotransferase (EC 2.7.4.6), encoded by NME1 or NME2.
- ADP + GTP ⇌ ATP + GDP in the nucleus. ATP:GDP phosphotransferase (EC 2.7.4.6), encoded by NME1 or NME2.
- ADP + UTP ⇌ ATP + UDP in the mitochondria. ATP:UDP phosphotransferase (EC 2.7.4.6), encoded by NME3 or NME4 or NME7 or AK9 or NME6 or NME1 or NME2.
- ADP + dTTP ⇌ ATP + dTDP in the mitochondria. ATP:dTDP phosphotransferase (EC 2.7.4.6), encoded by NME3 or NME4 or NME7 or AK9 or NME6 or NME1 or NME2.
- ADP + dTTP ⇌ ATP + dTDP in the nucleus. ATP:dTDP phosphotransferase (EC 2.7.4.6), encoded by NME1 or NME2.
- ADP + dUTP ⇌ ATP + dUDP in the nucleus. ATP:dUDP phosphotransferase (EC 2.7.4.6), encoded by NME1 or NME2.
- ADP + dCTP ⇌ ATP + dCDP in the mitochondria. ATP:dCDP phosphotransferase (EC 2.7.4.6), encoded by NME3 or NME4 or NME7 or AK9 or NME6 or NME1 or NME2.
- ADP + ITP ⇌ ATP + IDP in the nucleus. ATP:IDP phosphotransferase (EC 2.7.4.6), encoded by NME1 or NME2.
- ADP + dITP ⇌ ATP + dIDP in the mitochondria. ATP:dIDP phosphotransferase (EC 2.7.4.6), encoded by NME3 or NME4 or NME7 or AK9 or NME6 or NME1 or NME2.
- ADP + ITP ⇌ ATP + IDP in the mitochondria. ATP:IDP phosphotransferase (EC 2.7.4.6), encoded by NME3 or NME4 or NME7 or AK9 or NME6 or NME1 or NME2.
- cGMP + H2O → GMP + H+ in the nucleus. Guanosine 3',5'-cyclic phosphate 5'-nucleotidohydrolase (EC 3.1.4.35), encoded by PDE4A or PDE8A or PDE6C or PDE4C or PDE10A or PDE8B or PDE4D or PDE1A or PDE1B or PDE11A or PDE6A or PDE6B or PDE5A or PDE6H or PDE3B or PDE1C or PDE9A or PDE7B or PDE3A or PDE4B or PDE6G or PDE2A or PDE7A.
- cGMP + H2O → GMP + H+ in the Golgi apparatus. Guanosine 3',5'-cyclic phosphate 5'-nucleotidohydrolase (EC 3.1.4.17), encoded by PDE4A or PDE8A or PDE6C or PDE4C or PDE10A or PDE8B or PDE4D or PDE1A or PDE1B or PDE11A or PDE6A or PDE6B or PDE5A or PDE6H or PDE3B or PDE1C or PDE9A or PDE7B or PDE3A or PDE4B or PDE6G or PDE2A or PDE7A.
- cAMP + H2O → AMP + H+ in the Golgi apparatus. adenosine 3',5'-phosphate 5'-nucleotidohydrolase (EC 3.1.4.17), encoded by PDE4A or PDE8A or PDE6C or PDE4C or PDE10A or PDE8B or PDE4D or PDE1A or PDE1B or PDE11A or PDE6A or PDE6B or PDE5A or PDE6H or PDE3B or PDE1C or PDE9A or PDE7B or PDE3A or PDE4B or PDE6G or PDE2A or PDE7A.
- ADP-glucose + H2O → AMP + glucose-1-phosphate + 2 H+ in the cytosol. ADP-glucose glucose-1-phosphohydrolase (EC 3.6.1.13), encoded by NUDT5 or ADPRM or NUDT9.
- ADP-mannose + H2O → AMP + 2 H+ + mannose-1-phosphate in the cytosol. ADPmannose sugarphosphohydrolase (EC 3.6.1.13), encoded by NUDT5 or ADPRM or NUDT9.
- ATP + cytidine → ADP + CMP + H+ in the mitochondria. ATP:cytidine 5'-phosphotransferase, encoded by UCK1 or UCK2 or UCKL1.
- cytidine + H2O → NH3 + uridine in the nucleus. Cytidine aminohydrolase (EC 3.5.4.5), encoded by AICDA.
- deoxyadenosine + H2O → deoxyinosine + NH3 in the extracellular. deoxyadenosine aminohydrolase (EC 3.5.4.4), encoded by ADA.
- ATP + 2 H2O → AMP + 2 H+ + 2 Pi in the extracellular. ATP diphosphohydrolase (phosphate-forming) (EC 3.6.1.5, 3.6.1.6, 3.6.1.42), encoded by ENTPD2 or ENTPD1 or ENTPD3 or CANT1 or ENTPD5 or ENTPD8 or ENTPD4 or ENTPD6.
- ADP + dCMP + H+ ⇌ ATP + deoxycytidine in the mitochondria. ATP:deoxycitidine 5'-phosphotransferase, encoded by DCK.
- H+ + NADPH + oxidized thioredoxin → NADP+ + thioredoxin in the mitochondria. NADPH:oxidized-thioredoxin oxidoreductase (EC 1.8.1.9), encoded by TXNRD2. PMID 5553404, 5671058.
- dUTP + H2O → dUMP + H+ + PPi in the nucleus. dUTP nucleotidohydrolase (EC 3.6.1.23), encoded by DUT.
- ATP + inosine → ADP + H+ + IMP in the mitochondria. ATP:inosine 5'-phosphotransferase, no gene assigned.
- H2O + UDP → H+ + Pi + UMP in the Golgi apparatus. UDP phosphohydrolase (EC 3.6.1.6), encoded by CANT1 or ENTPD4 or ENTPD6.
- adenosine + Pi ⇌ adenine + ribose-1-phosphate in the cytosol. adenosine:phosphate alpha-D-ribosyltransferase (EC 2.4.2.1), encoded by PNP.
- H2O + UMP → Pi + uridine in the extracellular. uridine 5'-monophosphate phosphohydrolase (EC 3.1.3.5), encoded by NT5C3A or NT5E.
- H2O + XTP → H+ + PPi + xanthosine-5-phosphate in the cytosol. XTP pyrophosphohydrolase (EC 3.6.1.19), encoded by ITPA.
- H2O + ITP → H+ + IMP + PPi in the cytosol. Inosine 5'-triphosphate pyrophosphohydrolase (EC 3.6.1.19), encoded by ITPA.
- dCMP + H2O → deoxycytidine + Pi in the lysosome. 2'-deoxycytidine 5'-monophosphate phosphohydrolase (EC 3.1.3.2), encoded by ACP2.
- dAMP + H2O → deoxyadenosine + Pi in the lysosome. 2'-deoxyadenosine 5'-monophosphate phosphohydrolase (EC 3.1.3.2), encoded by ACP2.
- dGMP + H2O → deoxyguanosine + Pi in the lysosome. 2'-deoxyguanosine 5'-monophosphate phosphohydrolase (EC 3.1.3.2), encoded by ACP2.
- H2O + ADP-ribose → AMP + 2 H+ + ribose-5-phosphate in the mitochondria. ADPribose Diphosphatase, Mitochondrial (EC 3.6.1.13), encoded by NUDT9. PMID 12427752, 12948489, 15347676.
- ATP + dUMP → ADP + dUDP in the mitochondria. ATP:dUMP phosphotransferase (EC 2.7.4.4, 2.7.4.9), encoded by DTYMK. PMID 13363863.
- ATP + deoxyuridine → ADP + dUMP + H+ in the mitochondria. ATP:deoxyuridine 5'-phosphotransferase (EC 2.7.1.21), encoded by TK2.
- dUMP + H2O → deoxyuridine + Pi in the mitochondria. 2'-deoxyuridine 5'-monophosphate phosphohydrolase (EC 3.1.3.-), encoded by NT5C or NT5M.